Butanoate metabolism in Psychroflexus torquis (strain ATCC 700755 / ACAM 623)
Subsystem of Path2Models BMID000000142703, a genome-scale metabolic model of Psychroflexus torquis (strain ATCC 700755 / ACAM 623). It holds 15 reactions and 23 genes.
The model assigns no subsystems; reactions are grouped by the KEGG pathway of their KEGG reaction, so a group may be only a fragment of its pathway. Arrows are two-way because the pipeline did not curate directions.

reaction | equation | compartment | EC | gene rule | PMID
(3R)-3-Hydroxybutanoyl-CoA hydro-lyase | H2O + crotonoyl-CoA(4-) ⇌ (R)-3-hydroxybutanoyl-CoA(4-) | intracellular | 1.1.1.36, 4.2.1.55 | P700755_002103 | -
(S)-3-Hydroxybutanoyl-CoA hydro-lyase | H2O + crotonoyl-CoA(4-) ⇌ (S)-3-hydroxybutanoyl-CoA(4-) | intracellular | 4.2.1.-, 4.2.1.116, 4.2.1.17, 4.2.1.55 | P700755_002103 | -
(S)-3-Hydroxybutanoyl-CoA:NAD+ oxidoreductase | H(+) + NADH(2-) + acetoacetyl-CoA(4-) ⇌ (S)-3-hydroxybutanoyl-CoA(4-) + NAD(+) | intracellular | 1.1.1.157, 1.1.1.211, 1.1.1.35 | P700755_003621 or P700755_000548 or P700755_000799 or P700755_002669 | -
(S)-3-Hydroxybutanoyl-CoA:NADP+ oxidoreductase | H(+) + acetoacetyl-CoA(4-) + NADPH ⇌ (S)-3-hydroxybutanoyl-CoA(4-) + NADP(+) | intracellular | 1.1.1.157, 1.1.1.35 | P700755_000548 or P700755_000799 or P700755_002669 or P700755_003621 | -
Succinate-semialdehyde:NADP+ oxidoreductase | 2 H(+) + succinate(2-) + NADPH ⇌ 4-oxobutanoate + H2O + NADP(+) | intracellular | 1.2.1.16, 1.2.1.79 | P700755_003411 or P700755_003475 | -
Succinate-semialdehyde:NAD+ oxidoreductase | 2 H(+) + NADH(2-) + succinate(2-) ⇌ 4-oxobutanoate + H2O + NAD(+) | intracellular | 1.2.1.16, 1.2.1.24 | P700755_003411 or P700755_003475 | -
(R)-3-Hydroxybutanoate:NAD+ oxidoreductase | (R)-3-hydroxybutanoate + NAD(+) ⇌ H(+) + NADH(2-) + acetoacetate | intracellular | 1.1.1.30 | P700755_000761 | -
(S)-3-hydroxy-3-methylglutaryl-CoA acetoacetate-lyase (acetyl-CoA-forming) | acetoacetate + acetyl-CoA(4-) ⇌ (3S)-3-hydroxy-3-methylglutaryl-CoA(5-) | intracellular | 4.1.3.4 | P700755_003119 | -
succinyl-CoA:acetoacetate CoA-transferase | acetoacetate + succinyl-CoA(5-) ⇌ acetoacetyl-CoA(4-) + succinate(2-) | intracellular | 2.8.3.5 | P700755_001537 or P700755_001538 | -
Acetyl-CoA:acetyl-CoA C-acetyltransferase | CoA + acetoacetyl-CoA(4-) ⇌ 2 acetyl-CoA(4-) | intracellular | 2.3.1.16, 2.3.1.9 | P700755_000110 | -
Acetyl-CoA:formate C-acetyltransferase | CoA + pyruvate ⇌ acetyl-CoA(4-) + formate | intracellular | 1.97.1.4, 2.3.1.54 | P700755_002513 or P700755_002514 or P700755_003072 or P700755_003260 or P700755_003352 | -
pyruvate:ferredoxin 2-oxidoreductase (CoA-acetylating) | H(+) + CO(2) + reduced ferredoxin + acetyl-CoA(4-) ⇌ CoA + oxidized ferredoxin + pyruvate | intracellular | 1.2.7.-, 1.2.7.1 | P700755_002513 or P700755_002514 or P700755_003072 or P700755_003260 or P700755_003352 | -
pyruvate:pyruvate acetaldehydetransferase (decarboxylating) | H(+) + 2 pyruvate ⇌ CO(2) + 2-acetyllactate | intracellular | 2.2.1.6, 4.1.3.18 | P700755_000065 or P700755_000066 | -
2-Acetolactate carboxy-lyase | H(+) + 2-acetyllactate ⇌ CO(2) + (R)-acetoin | intracellular | 4.1.1.5 | P700755_002824 | -
Succinate:ubiquinone oxidoreductase | succinate(2-) + Ubiquinone ⇌ Ubiquinol + fumarate(2-) | intracellular | 1.3.5.1 | P700755_002051 or P700755_002052 or P700755_002053 | -

Genes: P700755_003621, P700755_000548, P700755_000799, P700755_002669, P700755_000110, P700755_003119, P700755_000761, P700755_001537, P700755_001538, P700755_003411, P700755_003475, P700755_000065, P700755_000066, P700755_002103, P700755_002824, P700755_002513, P700755_002514, P700755_003072, P700755_003260, P700755_003352, P700755_002051, P700755_002052, P700755_002053